# De Novo Triacylglycerol Biosynthesis TG(i-19:0/i-22:0/i-18:0) (SMP0103676, PW104716)

Organism: Mus musculus
Category: Metabolic

## Summary
A triglyceride (TG, triacylglycerol, TAG, or triacylglyceride) is an ester derived from glycerol and three fatty acids. Triglycerides are the main constituents of body fat in humans and other animals, as well as vegetable fat. They are also present in the blood to enable the bidirectional transference of adipose fat and blood glucose from the liver, and are a major component of human skin oils (Wikipedia). De novo biosynthesis of triglycerides is also known as the phosphatidic acid pathway, and it is mainly associated with the liver and adipose tissue. All membrane-localized enzymes are coloured dark green in the image. First, dihydroxyacetone phosphate (or glycerone phosphate) from glycolysis is used by the cytosolic enzyme glycerol-3-phosphate dehydrogenase [NAD(+)] to synthesize sn-glycerol 3-phosphate. Second, the mitochondrial outer membrane enzyme glycerol-3-phosphate acyltransferase esterifies an acyl-group to the sn-1 position of sn-glycerol 3-phosphate to form 1-acyl-sn-glycerol 3-phosphate (lysophosphatidic acid or LPA). The next three steps are localized to the endoplasmic reticulum membrane. The enzyme 1-acyl-sn-glycerol-3-phosphate acyltransferase converts LPA into phosphatidic acid (1,2-diacyl-sn-glycerol 3-phosphate) by esterifying an acyl-group to the sn-2 position of the glycerol backbone. Next, magnesium-dependent phosphatidate phosphatase catalyzes the conversion of phosphatidic acid into diacylglycerol. Last, the enzyme diacylglycerol O-acyltransferase synthesizes triacylglycerol from diacylglycerol and a fatty acyl-CoA.

## Proteins
Diacylglycerol O-acyltransferase 1 (Dgat1, Q9Z2A7); Glycerol-3-phosphate acyltransferase 1, mitochondrial (Gpam, Q61586); Phosphatidate phosphatase LPIN1 (Lpin1, Q91ZP3); 1-acyl-sn-glycerol-3-phosphate acyltransferase beta (Agpat2, Q8K3K7); Glycerol-3-phosphate dehydrogenase [NAD(+)], cytoplasmic (Gpd1, P13707)

## Metabolites
Coenzyme A; DG(i-19:0/i-22:0/0:0); Dihydroxyacetone phosphate; Glycerol 3-phosphate; Hydrogen Ion; Isodocosanoyl-CoA; Isononadecanoyl-CoA; Isooctadecanoyl-CoA; LPA(i-19:0/0:0); NAD; NADH; PA(i-19:0/i-22:0); Phosphate; TG(i-19:0/i-22:0/i-18:0); Water

## Steps
1. NADH + Dihydroxyacetone phosphate + Hydrogen Ion => NAD + Glycerol 3-phosphate; catalysed by Glycerol-3-phosphate dehydrogenase [NAD(+)], cytoplasmic (Gpd1)
2. Isononadecanoyl-CoA + Glycerol 3-phosphate => Coenzyme A + LPA(i-19:0/0:0); catalysed by Glycerol-3-phosphate acyltransferase 1, mitochondrial (Gpam)
3. Transport: LPA(i-19:0/0:0) [Mitochondrial Outer Membrane] => LPA(i-19:0/0:0) [Endoplasmic Reticulum Membrane]
4. LPA(i-19:0/0:0) + Isodocosanoyl-CoA => Coenzyme A + PA(i-19:0/i-22:0); catalysed by 1-acyl-sn-glycerol-3-phosphate acyltransferase beta (Agpat2)
5. Water + PA(i-19:0/i-22:0) => DG(i-19:0/i-22:0/0:0) + Phosphate; catalysed by Phosphatidate phosphatase LPIN1 (Lpin1)
6. DG(i-19:0/i-22:0/0:0) + Isooctadecanoyl-CoA => Coenzyme A + TG(i-19:0/i-22:0/i-18:0); catalysed by Diacylglycerol O-acyltransferase 1 (Dgat1)

## Linked pathways
Glycolysis via Dihydroxyacetone phosphate